I48 (AGStecher/OMM12-Resource): coenzyme B biosynthesis
Organism: Bacteroides caecimuris
11 reactions.

1. acetyl-CoA:2-oxoglutarate C-acetyltransferase (thioester-hydrolysing, carboxymethyl forming), EC 2.3.3.14, 4.1.3.21
   H+ + CoA + Homocitrate <=> H2O + 2-Oxoglutarate + Acetyl-CoA  (cytosol)

2. Isocitrate:NAD+ oxidoreductase (decarboxylating), EC 1.1.1.87, 1.1.1.286
   NAD + Isocitrate => CO2 + NADH + 2-Oxoglutarate  (cytosol)

3. (1R,2S)-1-hydroxybutane-1,2,4-tricarboxylate:NAD+ oxidoreductase (decarboxylating), EC 1.1.1.87, 1.1.1.286
   NAD + Homoisocitrate => CO2 + NADH + 2-Oxoadipate  (cytosol)

4. 2-Hydroxybutane-1,2,4-tricarboxylate hydro-lyase, EC 4.2.1.114
   Homocitrate <=> H2O + cis-Homoaconitate  (cytosol)

5. Homoisocitrate hydro-lyase, EC 4.2.1.36
   Homoisocitrate <=> H2O + cis-Homoaconitate  (cytosol)

6. (R)-(homo)2citrate dehydratase, EC 4.2.1.114
   (R)-(homo)2citrate <=> H2O + cis-(homo)2aconitate  (cytosol)

7. cis-(homo)2aconitate hydrolase, EC 4.2.1.114
   H2O + cis-(homo)2aconitate <=> (-)threo-iso(homo)2citrate  (cytosol)

8. (R)-(homo)3citrate dehydratase, EC 4.2.1.114
   (R)-(homo)3citrate <=> H2O + cis-(homo)3aconitate  (cytosol)

9. cis-(homo)3aconitate hydrolase, EC 4.2.1.114
   H2O + cis-(homo)3aconitate <=> (-)threo-iso(homo)3citrate  (cytosol)

10. Isocitrate:NAD+ oxidoreductase (decarboxylating), EC 1.1.1.87, 1.1.1.286
   NAD + D-threo-Isocitric acid => CO2 + NADH + 2-Oxoglutarate  (cytosol)

11. Isocitrate:NAD+ oxidoreductase (decarboxylating), EC 1.1.1.87, 1.1.1.286
   NAD + D-erythro-Isocitric acid => CO2 + NADH + 2-Oxoglutarate  (cytosol)